Sulfur metabolism in Acidithiobacillus ferrooxidans (strain ATCC 53993)
Subsystem of Path2Models BMID000000140421, a genome-scale metabolic model of Acidithiobacillus ferrooxidans (strain ATCC 53993). It holds 12 reactions and 23 genes.
The model assigns no subsystems; reactions are grouped by the KEGG pathway of their KEGG reaction, so a group may be only a fragment of its pathway. Arrows are two-way because the pipeline did not curate directions.

reaction | equation | compartment | EC | gene rule | PMID
O3-acetyl-L-serine:hydrogen-sulfide 2-amino-2-carboxyethyltransferase | acetate + L-cysteine zwitterion <-> O-acetyl-L-serine zwitterion + hydrogen sulfide | intracellular | 2.5.1.47, 2.5.1.49, 2.5.1.65, 4.2.99.8 | Lferr_2454 or MetaCyc_GHE0_2503_MONOMER | -
acetyl-CoA:L-serine O-acetyltransferase | CoA + O-acetyl-L-serine zwitterion <-> acetyl-CoA(4-) + L-serine | intracellular | 2.3.1.30 | Lferr_0820 or Lferr_1223 or MetaCyc_GHE0_836_MONOMER or MetaCyc_GHE0_1247_MONOMER | -
O4-succinyl-L-homoserine:hydrogen sulfide S-(3-amino-3-carboxypropyl)transferase | O-succinyl-L-homoserinate(1-) + hydrogen sulfide <-> homocysteine zwitterion + succinate(2-) | intracellular | 2.5.1.-, 2.5.1.48, 4.2.99.9 | Lferr_1721 | -
hydrogen-sulfide:NADP+ oxidoreductase | 3 H2O + 3 NADP(+) + hydrogen sulfide <-> 3 H(+) + 3 NADPH + HSO(3)(-) | intracellular | 1.8.1.2, 1.8.2.2 | Lferr_2720 or Lferr_2721 or MetaCyc_GHE0_2776_MONOMER | -
adenosine 3',5'-bisphosphate,sulfite:oxidized-thioredoxin oxidoreductase (3'-phosphoadenosine-5'-phosphosulfate -forming) | H(+) + thioredoxin disulfide + adenosine 3',5'-bisphosphate + HSO(3)(-) <-> thioredoxin + 3'-phosphoadenosine-5'-phosphosulfate | intracellular | 1.8.4.8 | Lferr_2722 or MetaCyc_GHE0_2777_MONOMER | -
ATP:adenylylsulfate 3'-phosphotransferase | H(+) + 3'-phosphoadenosine-5'-phosphosulfate + ADP <-> adenosine 5'-phosphosulfate + ATP | intracellular | 2.7.1.25 | Lferr_2586 or Lferr_2587 or MetaCyc_GHE0_709_MONOMER or MetaCyc_GHE0_2636_MONOMER | -
ATP:sulfate adenylyltransferase | H(+) + ATP + sulfate <-> diphosphate(3-) + adenosine 5'-phosphosulfate | intracellular | 2.7.7.4 | Lferr_0696 or Lferr_2585 or Lferr_2586 or Lferr_2723 or Lferr_2724 or MetaCyc_GHE0_2635_MONOMER or MetaCyc_GHE0_2778_MONOMER or MetaCyc_GHE0_2779_MONOMER | -
3'-Phospho-5'-adenylyl sulfate 3'-phosphohydrolase | H2O + 3'-phosphoadenosine-5'-phosphosulfate <-> adenosine 5'-phosphosulfate + phosphate | intracellular | 3.1.3.7 | Lferr_2587 or Lferr_2586 | -
ADP:sulfate adenylyltransferase | H(+) + sulfate + ADP <-> adenosine 5'-phosphosulfate + phosphate | intracellular | 2.7.7.5 | Lferr_0696 or Lferr_2585 or Lferr_2586 or Lferr_2723 or Lferr_2724 | -
Adenylylsulfate sulfohydrolase | H2O + adenosine 5'-phosphosulfate <-> 2 H(+) + AMP + sulfate | intracellular | 3.6.2.1 | Lferr_0696 or Lferr_2585 or Lferr_2586 or Lferr_2723 or Lferr_2724 | -
Hydrogen-sulfide:ferredoxin oxidoreductase | 8 H(+) + 3 reduced ferredoxin + HSO(3)(-) <-> 3 oxidized ferredoxin + 3 H2O + hydrogen sulfide | intracellular | 1.8.7.1 | Lferr_2720 or Lferr_2721 | -
hydrogen-sulfide:acceptor oxidoreductase | 3 H2O + hydrogen sulfide + an oxidized electron acceptor <-> 6 H(+) + AH2 + HSO(3)(-) | intracellular | 1.8.99.1 | Lferr_2720 or Lferr_2721 | -

Genes: Lferr_0696, Lferr_2585, Lferr_2586, Lferr_2723, Lferr_2724, MetaCyc_GHE0_2635_MONOMER, MetaCyc_GHE0_2778_MONOMER, MetaCyc_GHE0_2779_MONOMER, Lferr_2587, MetaCyc_GHE0_709_MONOMER, MetaCyc_GHE0_2636_MONOMER, Lferr_1721, Lferr_2454, MetaCyc_GHE0_2503_MONOMER, Lferr_0820, Lferr_1223, MetaCyc_GHE0_836_MONOMER, MetaCyc_GHE0_1247_MONOMER, Lferr_2722, MetaCyc_GHE0_2777_MONOMER, Lferr_2720, Lferr_2721, MetaCyc_GHE0_2776_MONOMER